One subsystem of iJN1463_naringenin_corrected (SBGlab/introduccion_a_FLYCOP), a genome-scale metabolic model of Pseudomonas putida KT2440: 13 reactions and 20 genes.
The model file names no subsystems; reactions are grouped by the subsystem or pathway that their identifiers have in BiGG, VMH, KEGG or MetaCyc, so a group may be only a fragment of its pathway.

- Cys Gly + H2O => L-Cysteine + Glycine in the cytosol. Alanyl aminopeptidase (cys-gly) (EC 3.4.11.1, 3.4.11.2, 3.4.11.23), encoded by PP_2017 or PP_0980.
- L-Cysteine + H2O => Hydrogen sulfide + Ammonium + Pyruvate in the cytosol. Cysteine Desulfhydrase (EC 4.4.1.1, 4.4.1.28, 4.4.1.8), no gene assigned.
- O-Acetyl-L-serine + Hydrogen sulfide => Acetate + L-Cysteine + H+ in the cytosol. Cysteine synthase (EC 2.5.1.47, 2.5.1.65), encoded by PP_4571 or PP_1654.
- 2 Reduced glutathione + S-Sulfo-L-cysteine <=> L-Cysteine + H+ + Oxidized glutathione + Sulfite in the cytosol. S-sulfo-L-cysteine sulfite lyase, no gene assigned.
- 5 H+ + 3 NADPH + Sulfite => 3 H2O + Hydrogen sulfide + 3 NADP+ in the cytosol. Sulfite reductase (NADPH2) (EC 1.8.1.2), encoded by PP_2371 and PP_0860.
- 3-Sulfino-L-alanine + 2 H+ => L-Alanine + Sulfur dioxide in the cytosol. L-cysteine sulfinic acid desulfurase (EC 4.1.1.12, 4.4.1.1), encoded by PP_1529.
- Acetyl-CoA + L-Serine <=> O-Acetyl-L-serine + CoA in the cytosol. Serine O-acetyltransferase (EC 2.3.1.30), encoded by PP_0840 or PP_0228.
- O-Acetyl-L-serine + Thiosulfate => Acetate + S-Sulfo-L-cysteine in the cytosol. O-acetyl-L-serine sulfhydrylase (EC 2.5.1.47), encoded by PP_1654.
- Acetyl-CoA + L-Serine => O-Acetyl-L-serine + CoA in the cytosol. Serine O-acetyltransferase (EC 2.3.1.30), encoded by PP_0228 or PP_0840 or PP_1110 or PP_3136.
- ATP + Adenosine 5'-phosphosulfate => ADP + H+ + 3'-Phosphoadenylyl sulfate in the cytosol. Adenylyl-sulfate kinase (EC 2.7.1.25), encoded by PP_1303 and PP_1304.
- 3'-Phosphoadenylyl sulfate + Reduced thioredoxin => 2 H+ + Adenosine 3',5'-bisphosphate + Sulfite + Oxidized thioredoxin in the cytosol. Phosphoadenylyl-sulfate reductase (thioredoxin) (EC 1.8.4.8), encoded by (PP_2328 and PP_0510) or (PP_2328 and PP_5069) or (PP_2328 and PP_5215).
- H2O + Adenosine 3',5'-bisphosphate => AMP + Phosphate in the cytosol. 3',5'-bisphosphate nucleotidase (EC 3.1.3.7, 3.1.3.97), encoded by PP_0261.
- Glutaredoxin (reduced) + 3'-Phosphoadenylyl sulfate => 2 H+ + Glutaredoxin (oxidized) + Adenosine 3',5'-bisphosphate + Sulfite in the cytosol. Phosphoadenylyl-sulfate reductase (glutaredoxin) (EC 1.8.4.8), encoded by (PP_2328 and PP_5054) or (PP_2328 and PP_2958).

Subsystem: Cysteine Metabolism